One subsystem of YK0001 (franciscozorrilla/melanie_screen_GEMs), a genome-scale metabolic model of an organism or community that the file does not name: 4 reactions and 5 genes.
The model file names no subsystems; reactions are grouped by the subsystem or pathway that their identifiers have in BiGG, VMH, KEGG or MetaCyc, so a group may be only a fragment of its pathway.

- ATP + H2O + Cellobiose → ADP + D-Glucose 6-phosphate + D-Glucose + H+ in the cytosol. Beta-glucoside kinase, encoded by NZ_CP059048_1_1421.
- H2O + Maltose 6'-phosphate → D-Glucose 6-phosphate + D-Glucose in the cytosol. Maltose 6  phosphate glucosidase (EC 3.2.1.122), no gene assigned.
- H2O + Maltose → 2 D-Glucose in the cytosol. Alpha glucosidase (EC 3.2.1.20), encoded by NZ_CP059048_1_1697 or NZ_CP059048_1_1700 or NZ_CP059048_1_621.
- Maltose + Phosphate → D-Glucose + Beta D Glucose 1 phosphate in the cytosol. Maltose phosphorylase (EC 2.4.1.8), encoded by NZ_CP059048_1_1696.

Subsystem: Starch and sucrose metabolism